Lipopolysaccharide biosynthesis in Pseudomonas oleovorans MOIL14HWK12
Subsystem of AGORA 1.03 Pseudomonas oleovorans MOIL14HWK12, a genome-scale metabolic model of Pseudomonas oleovorans MOIL14HWK12. It holds 30 reactions and 17 genes.

1. 3-deoxy-D-manno-octulosonic-acid 8-phosphate synthease, reversible (KDOPSr)
   D-Arabinose 5-phosphate + Water + Phosphoenolpyruvate <=> 3-Deoxy-D-manno-octulosonate 8-phosphate + hydrogenphosphate  (cytosol)
   Genes: g.206609.CDS.2365

2. 3-deoxy-manno-octulosonate-8-phosphatase (KDOPP), EC 3.1.3.45
   Water + 3-Deoxy-D-manno-octulosonate 8-phosphate => 3-Deoxy-D-manno-2-octulosonate + hydrogenphosphate  (cytosol)
   Genes: unknown gene

3. 3-deoxy-manno-octulosonate cytidylyltransferase (KDOCT2), EC 2.7.7.38
   CTP + 3-Deoxy-D-manno-2-octulosonate => CMP-3-deoxy-D-manno-octulosonate + Diphosphate  (cytosol)
   Genes: g.206609.CDS.423 or g.206609.CDS.2445

4. 3-deoxy-D-manno-octulosonic acid transferase (CDOSKT)
   CMP-3-deoxy-D-manno-octulosonate + KDO-lipid IV(A) <=> CMP + proton + KDO(2)-lipid IV(A)  (cytosol)
   Genes: unknown gene

5. Endotoxin Synthesis (lauroyl transferase) (EDTXS1), EC 2.3.1.241
   Dodecanoyl-ACP (n-C12:0ACP) + KDO(2)-lipid IV(A) => acyl carrier protein + KDO(2)-lipid IV(A) with laurate  (cytosol)
   Genes: g.206609.CDS.2655 or g.206609.CDS.4068

6. Endotoxin Synthesis (myristoyl transferase) (EDTXS2), EC 2.3.1.243
   KDO(2)-lipid IV(A) with laurate + Myristoyl-ACP (n-C14:0ACP) => acyl carrier protein + KDO(2)-lipid (A)  (cytosol)
   Genes: unknown gene

7. heptosyltransferase I (LPS core synthesis) (HEPT1), EC 2.4
   ADP-L-glycero-D-manno-heptose + KDO(2)-lipid (A) => ADP + proton + heptosyl-kdo2-lipidA  (cytosol)
   Genes: g.206609.CDS.3698

8. heptosyltransferase II (LPS core synthesis) (HEPT2), EC 2
   ADP-L-glycero-D-manno-heptose + heptosyl-kdo2-lipidA => ADP + proton + heptosyl-heptosyl-kdo2-lipidA  (cytosol)
   Genes: g.206609.CDS.3271

9. LPS heptose kinase I (LPS core synthesis) (HEPK1)
   ATP + heptosyl-heptosyl-kdo2-lipidA => ADP + proton + phospho-heptosyl-heptosyl-kdo2-lipidA  (cytosol)
   Genes: g.206609.CDS.3452

10. heptosyltransferase III (LPS core synthesis) (HEPT3)
   ADP-L-glycero-D-manno-heptose + phospho-heptosyl-heptosyl-kdo2-lipidA => ADP + proton + heptosyl-phospho-heptosyl-heptosyl-kdo2-lipidA  (cytosol)
   Genes: unknown gene

11. LPS heptose kinase II (LPS core synthesis) (HEPK2)
   ATP + heptosyl-phospho-heptosyl-heptosyl-kdo2-lipidA => ADP + proton + phospho-heptosyl-phospho-heptosyl-heptosyl-kdo2-lipidA  (cytosol)
   Genes: unknown gene

12. 3-deoxy-D-manno-octulosonic acid transferase III (LPS core biosynthesis) (MOAT3C)
   CMP-3-deoxy-D-manno-octulosonate + phospho-heptosyl-phospho-heptosyl-heptosyl-kdo2-lipidA => CMP + proton + kdo-phospho-heptosyl-phospho-heptosyl-heptosyl-kdo2-lipidA  (cytosol)
   Genes: unknown gene

13. rhamnosyltransferase I (LPS core biosynthesis) (RHAT1)
   dTDP-L-rhamnose + kdo-phospho-heptosyl-phospho-heptosyl-heptosyl-kdo2-lipidA => dTDP + proton + inner core oligosaccharide lipid A (E coli)  (cytosol)
   Genes: unknown gene

14. glucosyltransferase I (LPS core synthesis) (GLCTR1)
   inner core oligosaccharide lipid A (E coli) + UDPglucose => glucosyl-inner core oligosaccharide lipid A + proton + UDP  (cytosol)
   Genes: g.206609.CDS.3540

15. galactosyltransferase I (LPS core synthesis) (GALT1)
   glucosyl-inner core oligosaccharide lipid A + UDPglucose => galactosyl-glucosyl-inner core oligosaccharide lipid A + proton + UDP  (cytosol)
   Genes: unknown gene

16. glucosyltransferase II (LPS core synthesis) (GLCTR2)
   galactosyl-glucosyl-inner core oligosaccharide lipid A + UDPglucose => glucosyl-galactosyl-glucosyl-inner core oligosaccharide lipid A + proton + UDP  (cytosol)
   Genes: unknown gene

17. glucosyltransferase III (LPS core synthesis) (GLCTR3)
   glucosyl-galactosyl-glucosyl-inner core oligosaccharide lipid A + UDPglucose => glucosyl-glucosyl-galactosyl-glucosyl-inner core oligosaccharide lipid A + proton + UDP  (cytosol)
   Genes: unknown gene

18. heptosyltransferase IV (LPS core synthesis) (HEPT4), EC 2.4.1.56
   ADP-L-glycero-D-manno-heptose + glucosyl-glucosyl-galactosyl-glucosyl-inner core oligosaccharide lipid A => ADP + core oligosaccharide lipid A + proton  (cytosol)
   Genes: unknown gene

19. 3-deoxy-D-manno-octulosonic acid transferase (MOAT), EC 2.4.99.12
   CMP-3-deoxy-D-manno-octulosonate + 2,3,23-Tetrakis(beta-hydroxymyristoyl)-D-glucosaminyl-1,6-beta-D-glucosamine 1,4-bisphosphate => CMP + proton + KDO-lipid IV(A)  (cytosol)
   Genes: unknown gene

20. sedoheptulose 7-phosphate isomerase (reversible) (S7PIr)
   Sedoheptulose 7-phosphate <=> D-Glycero-D-manno-heptose 7-phosphate  (cytosol)
   Genes: unknown gene

21. D-glycero-D-manno-heptose 7-phosphate kinase (GMHEPK)
   ATP + D-Glycero-D-manno-heptose 7-phosphate => ADP + D-Glycero-D-manno-heptose 1,7-bisphosphate + proton  (cytosol)
   Genes: unknown gene

22. D-glycero-D-manno-heptose 1,7-bisphosphate phosphatase (GMHEPPA)
   D-Glycero-D-manno-heptose 1,7-bisphosphate + Water => D-Glycero-D-manno-heptose 1-phosphate + hydrogenphosphate  (cytosol)
   Genes: unknown gene

23. D-glycero-D-manno-hepose 1-phosphate adenyltransferase (GMHEPAT), EC 2.7.7.70
   ATP + D-Glycero-D-manno-heptose 1-phosphate + proton => ADP-D-glycero-D-manno-heptose + Diphosphate  (cytosol)
   Genes: unknown gene

24. ADP-D-glycero-D-manno-heptose epimerase (AGMHE), EC 5.1.3.20
   ADP-D-glycero-D-manno-heptose => ADP-L-glycero-D-manno-heptose  (cytosol)
   Genes: unknown gene

25. dTDP-4-dehydrorhamnose reductase, reversible (TDPDRRr)
   dTDP-4-dehydro-6-deoxy-L-mannose(2-) + proton + Nicotinamide adenine dinucleotide phosphate - reduced <=> dTDP-L-rhamnose + Nicotinamide adenine dinucleotide phosphate  (cytosol)
   Genes: (g.206609.CDS.3329 or g.206609.CDS.4191 or g.206609.CDS.752 or g.206609.CDS.2084) or (g.206609.CDS.752 or g.206609.CDS.3329 or g.206609.CDS.4191 or g.206609.CDS.2084)

26. UDP-3-O-acetylglucosamine deacetylase (UHGADA), EC 3.5.1.108
   Water + UDP-3-O-(3-hydroxytetradecanoyl)-N-acetylglucosamine => acetate + UDP-3-O-(3-hydroxytetradecanoyl)-D-glucosamine  (cytosol)
   Genes: g.206609.CDS.3740

27. UDP-3-O-(3-hydroxymyristoyl)glucosamine acyltransferase (U23GAAT), EC 2.3.1.191
   (R)-3-Hydroxytetradecanoyl-[acyl-carrier protein] + UDP-3-O-(3-hydroxytetradecanoyl)-D-glucosamine => acyl carrier protein + proton + UDP-2,3-bis(3-hydroxytetradecanoyl)glucosamine  (cytosol)
   Genes: g.206609.CDS.2206

28. Lipid A disaccaride synthase (LPADSS), EC 2.4.1.182
   2,3-Bis(3-hydroxytetradecanoyl)-beta-D-glucosaminyl 1-phosphate + UDP-2,3-bis(3-hydroxytetradecanoyl)glucosamine => proton + Lipid A Disaccharide + UDP  (cytosol)
   Genes: g.206609.CDS.2250

29. Tetraacyldisaccharide 4kinase (TDSK), EC 2.7.1.130
   ATP + Lipid A Disaccharide => ADP + proton + 2,3,23-Tetrakis(beta-hydroxymyristoyl)-D-glucosaminyl-1,6-beta-D-glucosamine 1,4-bisphosphate  (cytosol)
   Genes: g.206609.CDS.231

30. UDP-sugar hydrolase (USHD), EC 3.6.1.54
   Water + UDP-2,3-bis(3-hydroxytetradecanoyl)glucosamine => 2 proton + 2,3-Bis(3-hydroxytetradecanoyl)-beta-D-glucosaminyl 1-phosphate + UMP  (cytosol)
   Genes: unknown gene

Genes: g.206609.CDS.2655, g.206609.CDS.4068, g.206609.CDS.3540, g.206609.CDS.3452, g.206609.CDS.3698, g.206609.CDS.3271, g.206609.CDS.423, g.206609.CDS.2445, g.206609.CDS.2365, g.206609.CDS.2250, g.206609.CDS.3329, g.206609.CDS.4191, g.206609.CDS.752, g.206609.CDS.2084, g.206609.CDS.231, g.206609.CDS.2206, g.206609.CDS.3740